585502.3 (emmamglass/ProbioticsAndWomensHealth): Lipopolysaccharide biosynthesis
Organism: Hallella bergensis DSM 17361
17 reactions and 19 genes.
The model file names no subsystems; reactions are grouped by the subsystem or pathway that their identifiers have in BiGG, VMH, KEGG or MetaCyc, so a group may be only a fragment of its pathway.
Identifiers like pdt:Prede_0137 are KEGG genes, often of other species, which seem to stand in for this genome's matching genes.

1. Udp-2,3-Diacylglucosamine Pyrophosphatase (rxn20046_c), EC 3.6.1.54
   H2O + UDP-2,3-bis(3-hydroxytetradecanoyl)glucosamine -> UMP + Lipid X + 2 H+  (cytosol)
   Genes: pdt:Prede_0137

2. Udp-2,3-Bis(3-Hydroxytetradecanoyl)Glucosamine:2,3-Bis-(3-Hydroxytetradecanoyl)-Alpha-D-Glucosaminyl-1-Phosphate 2,3-Bis(3-Hydroxytetradecanoyl)-Glucosaminyltransferase (rxn03159_c), EC 2.4.1.182
   UDP-2,3-bis(3-hydroxytetradecanoyl)glucosamine + Lipid X <-> Lipid A disaccharide + UDP  (cytosol)
   Genes: pje:CRM71_06135

3. Lipid-A 4'-Kinase (rxn27286_c), EC 2.7.1.130
   Lipid A disaccharide + ATP <-> Lipid IV(A) + ADP + H+  (cytosol)
   Genes: pdt:Prede_1994

4. Cmp-3-Deoxy-D-Manno-Oct-2-Ulosonate:Lipid Iva 3-Deoxy-D-Manno-Oct-2-Ulosonate Transferase (rxn03182_c), EC 2.4.99.12
   CMP-KDO + Lipid IV(A) <-> KDO-lipid IV(A) + CMP + H+  (cytosol)
   Genes: hhl:Halha_2401 or pdt:Prede_0190

5. Atp:(Kdo)-Lipid Iva 3-Deoxy-Alpha-D-Manno-Oct-2-Ulopyranose 4-Phosphotransferase (rxn21639_c), EC 2.7.1.166
   KDO-lipid IV(A) + ATP <-> 4-O-Phospho-alpha-Kdo-(2->6)-lipid IVA + ADP + H+  (cytosol)
   Genes: pace:A6070_05095

6. Cmp-3-Deoxy-D-Manno-Oct-2-Ulosonate:(Kdo)-Lipid Iva 3-Deoxy-D-Manno-Oct-2-Ulosonate Transferase (rxn03439_c), EC 2.4.99.13
   CMP-KDO + KDO-lipid IV(A) <-> kdo2-lipid iva + CMP + H+  (cytosol)
   Genes: hhl:Halha_2401 or pdt:Prede_0190

7. LAUROYLACYLTRAN-RXN (rxn20026_c), EC 2.3.1.-, 2.3.1.241
   kdo2-lipid iva + Dodecanoyl-ACP <-> Lauroyl-KDO2-lipid IV(A) + ACP  (cytosol)
   Genes: pdt:Prede_1395

8. Endotoxin Synthesis (myristoyl transferase) (rxn06848_c), EC 2.3.1.-
   kdo2-lipid a + ACP <-> Lauroyl-KDO2-lipid IV(A) + Myristoyl-ACP  (cytosol)
   Genes: btrh:F543_17070

9. (3R)-3-Hydroxymyristoyl-[Acyl-Carrier Protein]:Udp-3-O-[(3R)-3-Hydroxymyristoyl]-Alpha-D-Glucosamine N-Acetyltransferase (rxn06723_c), EC 2.3.1.191
   ACP + UDP-2,3-bis(3-hydroxytetradecanoyl)glucosamine <-> UDP-3-O-(beta-hydroxymyristoyl)-D-glucosamine + HMA  (cytosol)
   Genes: pdt:Prede_0552

10. LpxC deacetylase (rxn31098_c), EC 3.5.1.108
   UDP-3-O-(beta-hydroxymyristoyl)-N-acetylglucosamine + H2O <-> Acetate + UDP-3-O-(beta-hydroxymyristoyl)-D-glucosamine  (cytosol)
   Genes: pdt:Prede_0553

11. (R)-3-Hydroxytetradecanoly-[Acyl-Carrier-Protein]:Udp-N-Acetyl-Glucosamine 3-O-(3-Hydroxytetradecanoyl)Transferase (rxn06729_c), EC 2.3.1.129
   UDP-N-acetylglucosamine + H+ + HMA <-> UDP-3-O-(beta-hydroxymyristoyl)-N-acetylglucosamine + ACP  (cytosol)
   Genes: pdt:Prede_0554 or pdt:Prede_2670

12. 2-Dehydro-3-deoxy-D-octonate-8-phosphate (rxn32365_c), EC 2.5.1.55, 4.1.2.16
   H2O + Phosphoenolpyruvate + D-Arabinose5-phosphate -> 3-Deoxy-D-manno-octulosonate8-phosphate + Phosphate  (cytosol)
   Genes: pdt:Prede_1924

13. 3-Deoxy-Manno-Octulosonate-8-Phosphatase (rxn32076_c), EC 3.1.3.45
   H2O + 3-Deoxy-D-manno-octulosonate8-phosphate -> Phosphate + KDO  (cytosol)
   Genes: era:ERE_05920 or pdt:Prede_0507

14. CTP:3-deoxy-D-manno-octulosonate cytidylyltransferase (rxn02405_c), EC 2.7.7.38
   CTP + KDO -> CMP-KDO + PPi + H+  (cytosol)
   Genes: lyj:FKV23_08795 or poc:NCTC13071_01407

15. sedoheptulose 7-phosphate isomerase (rxn13947_c), EC 5.3.1.28
   Sedoheptulose7-phosphate <-> D-Glycero-D-manno-heptose7-phosphate  (cytosol)
   Genes: parc:CI960_06790

16. D-glycero-alpha-D-manno-heptose 7-phosphate aldose-ketose-isomerase (rxn16611_c), EC 5.3.1.28
   Sedoheptulose7-phosphate <-> (5R)-5-[(1R)-1-hydroxy-2-(phosphonatooxy)ethyl]-alpha-D-lyxopyranose  (cytosol)
   Genes: parc:CI960_06790

17. ATP:D-glycero-alpha-D-manno-heptose 7-phosphate 1-phosphotransferase (rxn16612_c), EC 2.7.1.168
   (5R)-5-[(1R)-1-hydroxy-2-(phosphonatooxy)ethyl]-alpha-D-lyxopyranose + ATP <-> (5R)-5-[(1R)-1-hydroxy-2-(phosphonatooxy)ethyl]-1-O-phosphonato-alpha-D-lyxopyranose + ADP + H+  (cytosol)
   Genes: parc:CI960_06785

Genes: pdt:Prede_0137, lyj:FKV23_08795, poc:NCTC13071_01407, pdt:Prede_0552, pace:A6070_05095, btrh:F543_17070, pdt:Prede_0553, pdt:Prede_1994, hhl:Halha_2401, pdt:Prede_0190, pdt:Prede_1924, pdt:Prede_0554, pdt:Prede_2670, era:ERE_05920, pdt:Prede_0507, parc:CI960_06785, pje:CRM71_06135, pdt:Prede_1395, parc:CI960_06790